Formation and hydrolysis of cholesterol esters in Homo sapiens
Subsystem of genericHuman (SysBioChalmers/LiverCellMetabolismSimulation), a genome-scale metabolic model of Homo sapiens. It holds 179 reactions and 4 genes.

1. HMR_3537
   cholesterol-ester pool -> 0.0001 cholesterol-ester-10,13,16,19-docosa + 0.0001 cholesterol-ester-10,13,16-docosa + 0.0001 cholesterol-ester-10-hepta + 0.0001 cholesterol-ester-11,14,17-eico + 0.0001 cholesterol-ester-11,14-eicosa + 0.0001 cholesterol-ester-11-docose + 0.0001 cholesterol-ester-11-eico + 0.0001 cholesterol-ester-12,15,18,21-tetracosa + 0.0001 cholesterol-ester-13,16,19-doco + 0.0001 cholesterol-ester-13,16-docosa + 0.0001 cholesterol-ester-13-docose + 0.0001 cholesterol-ester-13-eicose + 0.0001 cholesterol-ester-13-octade + 0.0001 cholesterol-ester-15-tetra + 0.0041 cholesterol-ester-4,7,10,13,16,19-doco + 0.0001 cholesterol-ester-4,7,10,13,16-docosa + 0.0071 cholesterol-ester-5,8,11,14,17-eico + 0.0001 cholesterol-ester-5,8,11-eico + 0.0001 cholesterol-ester-5-tetra + 0.0001 cholesterol-ester-6,9,12,15,18,21-tetra + 0.0001 cholesterol-ester-6,9,12,15,18-tetraco + 0.0001 cholesterol-ester-6,9,12,15-octa + 0.0001 cholesterol-ester-6,9-octa + 0.0001 cholesterol-ester-7,10,13,16,19-docosa + 0.0001 cholesterol-ester-7,10,13,16-docosa + 0.0406 cholesterol-ester-7-hexa + 0.0001 cholesterol-ester-7-octade + 0.0001 cholesterol-ester-7-tetrade + 0.0001 cholesterol-ester-8,11,14,17-eico + 0.0001 cholesterol-ester-8,11-eico + 0.0001 cholesterol-ester-9,12,15,18,21-tetra + 0.0001 cholesterol-ester-9,12,15,18-tetraco + 0.0001 cholesterol-ester-9-eicose + 0.0001 cholesterol-ester-9-heptade + 0.0001 cholesterol-ester-9-octa + 0.0001 cholesterol-ester-9-tetrade + 0.0518 cholesterol-ester-arach + 0.0001 cholesterol-ester-cis-vac + 0.005 cholesterol-ester-dihomo-gamma + 0.0001 cholesterol-ester-docosa + 0.0001 cholesterol-ester-eico + 0.0001 cholesterol-ester-gamma-lin + 0.0001 cholesterol-ester-heneico + 0.0001 cholesterol-ester-hepta + 0.0001 cholesterol-ester-hexacosa + 0.0001 cholesterol-ester-hexecose + 0.0001 cholesterol-ester-laur + 0.5254 cholesterol-ester-lin + 0.0061 cholesterol-ester-linolen + 0.0081 cholesterol-ester-myrist + 0.0001 cholesterol-ester-nanode + 0.1958 cholesterol-ester-ol + 0.138 cholesterol-ester-palm + 0.0001 cholesterol-ester-palmn + 0.0001 cholesterol-ester-penta + 0.0132 cholesterol-ester-stea + 0.0001 cholesterol-ester-tetraco + 0.0001 cholesterol-ester-trico + 0.0001 cholesterol-ester-tridec  (compartment l)

2. HMR_3584, EC 3.1.1.13
   cholesterol-ester-10,13,16,19-docosa + H2O -> 10,13,16,19-docosatetraenoic acid + cholesterol  (compartment l)
   Genes: LIPA or CEL

3. HMR_3596, EC 3.1.1.13
   cholesterol-ester-10,13,16-docosa + H2O -> 10,13,16-docosatriynoic acid + cholesterol  (compartment l)
   Genes: LIPA or CEL

4. HMR_3549, EC 3.1.1.13
   cholesterol-ester-10-hepta + H2O -> (10Z)-heptadecenoic acid + cholesterol  (compartment l)
   Genes: LIPA or CEL

5. HMR_3582, EC 3.1.1.13
   cholesterol-ester-11,14,17-eico + H2O -> (11Z,14Z,17Z)-eicosatrienoic acid + cholesterol  (compartment l)
   Genes: LIPA or CEL

6. HMR_3594, EC 3.1.1.13
   cholesterol-ester-11,14-eicosa + H2O -> (11Z,14Z)-eicosadienoic acid + cholesterol  (compartment l)
   Genes: LIPA or CEL

7. HMR_3568, EC 3.1.1.13
   cholesterol-ester-11-docose + H2O -> cholesterol + cis-cetoleic acid  (compartment l)
   Genes: LIPA or CEL

8. HMR_3561, EC 3.1.1.13
   cholesterol-ester-11-eico + H2O -> cholesterol + cis-gondoic acid  (compartment l)
   Genes: LIPA or CEL

9. HMR_3585, EC 3.1.1.13
   cholesterol-ester-12,15,18,21-tetracosa + H2O -> 12,15,18,21-tetracosatetraenoic acid + cholesterol  (compartment l)
   Genes: LIPA or CEL

10. HMR_3583, EC 3.1.1.13
   cholesterol-ester-13,16,19-doco + H2O -> 13,16,19-docosatrienoic acid + cholesterol  (compartment l)
   Genes: LIPA or CEL

11. HMR_3595, EC 3.1.1.13
   cholesterol-ester-13,16-docosa + H2O -> (13Z,16Z)-docosadienoic acid + cholesterol  (compartment l)
   Genes: LIPA or CEL

12. HMR_3567, EC 3.1.1.13
   cholesterol-ester-13-docose + H2O -> cholesterol + cis-erucic acid  (compartment l)
   Genes: LIPA or CEL

13. HMR_3560, EC 3.1.1.13
   cholesterol-ester-13-eicose + H2O -> (13Z)-eicosenoic acid + cholesterol  (compartment l)
   Genes: LIPA or CEL

14. HMR_3553, EC 3.1.1.13
   cholesterol-ester-13-octade + H2O -> (13Z)-octadecenoic acid + cholesterol  (compartment l)
   Genes: LIPA or CEL

15. HMR_3571, EC 3.1.1.13
   cholesterol-ester-15-tetra + H2O -> cholesterol + nervonic acid  (compartment l)
   Genes: LIPA or CEL

16. HMR_3581, EC 3.1.1.13
   cholesterol-ester-4,7,10,13,16,19-doco + H2O -> cholesterol + DHA  (compartment l)
   Genes: LIPA or CEL

17. HMR_3593, EC 3.1.1.13
   cholesterol-ester-4,7,10,13,16-docosa + H2O -> (4Z,7Z,10Z,13Z,16Z)-DPA + cholesterol  (compartment l)
   Genes: LIPA or CEL

18. HMR_3577, EC 3.1.1.13
   cholesterol-ester-5,8,11,14,17-eico + H2O -> cholesterol + EPA  (compartment l)
   Genes: LIPA or CEL

19. HMR_3564, EC 3.1.1.13
   cholesterol-ester-5,8,11-eico + H2O -> cholesterol + mead acid  (compartment l)
   Genes: LIPA or CEL

20. HMR_3543, EC 3.1.1.13
   cholesterol-ester-5-tetra + H2O -> cholesterol + physeteric acid  (compartment l)
   Genes: LIPA or CEL

21. HMR_3580, EC 3.1.1.13
   cholesterol-ester-6,9,12,15,18,21-tetra + H2O -> (6Z,9Z,12Z,15Z,18Z,21Z)-THA + cholesterol  (compartment l)
   Genes: LIPA or CEL

22. HMR_3592, EC 3.1.1.13
   cholesterol-ester-6,9,12,15,18-tetraco + H2O -> (6Z,9Z,12Z,15Z,18Z)-TPA + cholesterol  (compartment l)
   Genes: LIPA or CEL

23. HMR_3575, EC 3.1.1.13
   cholesterol-ester-6,9,12,15-octa + H2O -> cholesterol + stearidonic acid  (compartment l)
   Genes: LIPA or CEL

24. HMR_3557, EC 3.1.1.13
   cholesterol-ester-6,9-octa + H2O -> (6Z,9Z)-octadecadienoic acid + cholesterol  (compartment l)
   Genes: LIPA or CEL

25. HMR_3578, EC 3.1.1.13
   cholesterol-ester-7,10,13,16,19-docosa + H2O -> cholesterol + DPA  (compartment l)
   Genes: LIPA or CEL

26. HMR_3590, EC 3.1.1.13
   cholesterol-ester-7,10,13,16-docosa + H2O -> adrenic acid + cholesterol  (compartment l)
   Genes: LIPA or CEL

27. HMR_3546, EC 3.1.1.13
   cholesterol-ester-7-hexa + H2O -> 7-palmitoleic acid + cholesterol  (compartment l)
   Genes: LIPA or CEL

28. HMR_3556, EC 3.1.1.13
   cholesterol-ester-7-octade + H2O -> (7Z)-octadecenoic acid + cholesterol  (compartment l)
   Genes: LIPA or CEL

29. HMR_3542, EC 3.1.1.13
   cholesterol-ester-7-tetrade + H2O -> (7Z)-tetradecenoic acid + cholesterol  (compartment l)
   Genes: LIPA or CEL

30. HMR_3576, EC 3.1.1.13
   cholesterol-ester-8,11,14,17-eico + H2O -> cholesterol + omega-3-arachidonic acid  (compartment l)
   Genes: LIPA or CEL

31. HMR_3563, EC 3.1.1.13
   cholesterol-ester-8,11-eico + H2O -> 8,11-eicosadienoic acid + cholesterol  (compartment l)
   Genes: LIPA or CEL

32. HMR_3579, EC 3.1.1.13
   cholesterol-ester-9,12,15,18,21-tetra + H2O -> (9Z,12Z,15Z,18Z,21Z)-TPA + cholesterol  (compartment l)
   Genes: LIPA or CEL

33. HMR_3591, EC 3.1.1.13
   cholesterol-ester-9,12,15,18-tetraco + H2O -> (9Z,12Z,15Z,18Z)-TTA + cholesterol  (compartment l)
   Genes: LIPA or CEL

34. HMR_3562, EC 3.1.1.13
   cholesterol-ester-9-eicose + H2O -> 9-eicosenoic acid + cholesterol  (compartment l)
   Genes: LIPA or CEL

35. HMR_3550, EC 3.1.1.13
   cholesterol-ester-9-heptade + H2O -> 9-heptadecylenic acid + cholesterol  (compartment l)
   Genes: LIPA or CEL

36. HMR_3555, EC 3.1.1.13
   cholesterol-ester-9-octa + H2O -> cholesterol + elaidate  (compartment l)
   Genes: LIPA or CEL

37. HMR_3541, EC 3.1.1.13
   cholesterol-ester-9-tetrade + H2O -> (9E)-tetradecenoic acid + cholesterol  (compartment l)
   Genes: LIPA or CEL

38. HMR_3589, EC 3.1.1.13
   cholesterol-ester-arach + H2O -> arachidonate + cholesterol  (compartment l)
   Genes: LIPA or CEL

39. HMR_3554, EC 3.1.1.13
   cholesterol-ester-cis-vac + H2O -> cholesterol + cis-vaccenic acid  (compartment l)
   Genes: LIPA or CEL

40. HMR_3588, EC 3.1.1.13
   cholesterol-ester-dihomo-gamma + H2O -> cholesterol + dihomo-gamma-linolenate  (compartment l)
   Genes: LIPA or CEL

41. HMR_3566, EC 3.1.1.13
   cholesterol-ester-docosa + H2O -> behenic acid + cholesterol  (compartment l)
   Genes: LIPA or CEL

42. HMR_3559, EC 3.1.1.13
   cholesterol-ester-eico + H2O -> cholesterol + eicosanoate  (compartment l)
   Genes: LIPA or CEL

43. HMR_3587, EC 3.1.1.13
   cholesterol-ester-gamma-lin + H2O -> cholesterol + gamma-linolenate  (compartment l)
   Genes: LIPA or CEL

44. HMR_3565, EC 3.1.1.13
   cholesterol-ester-heneico + H2O -> cholesterol + henicosanoic acid  (compartment l)
   Genes: LIPA or CEL

45. HMR_3548, EC 3.1.1.13
   cholesterol-ester-hepta + H2O -> cholesterol + margaric acid  (compartment l)
   Genes: LIPA or CEL

46. HMR_3572, EC 3.1.1.13
   cholesterol-ester-hexacosa + H2O -> cerotic acid + cholesterol  (compartment l)
   Genes: LIPA or CEL

47. HMR_3573, EC 3.1.1.13
   cholesterol-ester-hexecose + H2O -> cholesterol + ximenic acid  (compartment l)
   Genes: LIPA or CEL

48. HMR_3538, EC 3.1.1.13
   cholesterol-ester-laur + H2O -> cholesterol + lauric acid  (compartment l)
   Genes: LIPA or CEL

49. HMR_3586, EC 3.1.1.13
   cholesterol-ester-lin + H2O -> cholesterol + linoleate  (compartment l)
   Genes: LIPA or CEL

50. HMR_3574, EC 3.1.1.13
   cholesterol-ester-linolen + H2O -> cholesterol + linolenate  (compartment l)
   Genes: LIPA or CEL

51. HMR_3540, EC 3.1.1.13
   cholesterol-ester-myrist + H2O -> cholesterol + myristic acid  (compartment l)
   Genes: LIPA or CEL

52. HMR_3622
   cholesterol-ester pool <-> 0.0001 cholesterol-ester-10,13,16,19-docosa + 0.0001 cholesterol-ester-10,13,16-docosa + 0.0001 cholesterol-ester-10-hepta + 0.0001 cholesterol-ester-11,14,17-eico + 0.0001 cholesterol-ester-11,14-eicosa + 0.0001 cholesterol-ester-11-docose + 0.0001 cholesterol-ester-11-eico + 0.0001 cholesterol-ester-12,15,18,21-tetracosa + 0.0001 cholesterol-ester-13,16,19-doco + 0.0001 cholesterol-ester-13,16-docosa + 0.0001 cholesterol-ester-13-docose + 0.0001 cholesterol-ester-13-eicose + 0.0001 cholesterol-ester-13-octade + 0.0001 cholesterol-ester-15-tetra + 0.0041 cholesterol-ester-4,7,10,13,16,19-doco + 0.0001 cholesterol-ester-4,7,10,13,16-docosa + 0.0071 cholesterol-ester-5,8,11,14,17-eico + 0.0001 cholesterol-ester-5,8,11-eico + 0.0001 cholesterol-ester-5-tetra + 0.0001 cholesterol-ester-6,9,12,15,18,21-tetra + 0.0001 cholesterol-ester-6,9,12,15,18-tetraco + 0.0001 cholesterol-ester-6,9,12,15-octa + 0.0001 cholesterol-ester-6,9-octa + 0.0001 cholesterol-ester-7,10,13,16,19-docosa + 0.0001 cholesterol-ester-7,10,13,16-docosa + 0.0406 cholesterol-ester-7-hexa + 0.0001 cholesterol-ester-7-octade + 0.0001 cholesterol-ester-7-tetrade + 0.0001 cholesterol-ester-8,11,14,17-eico + 0.0001 cholesterol-ester-8,11-eico + 0.0001 cholesterol-ester-9,12,15,18,21-tetra + 0.0001 cholesterol-ester-9,12,15,18-tetraco + 0.0001 cholesterol-ester-9-eicose + 0.0001 cholesterol-ester-9-heptade + 0.0001 cholesterol-ester-9-octa + 0.0001 cholesterol-ester-9-tetrade + 0.0518 cholesterol-ester-arach + 0.0001 cholesterol-ester-cis-vac + 0.005 cholesterol-ester-dihomo-gamma + 0.0001 cholesterol-ester-docosa + 0.0001 cholesterol-ester-eico + 0.0001 cholesterol-ester-gamma-lin + 0.0001 cholesterol-ester-heneico + 0.0001 cholesterol-ester-hepta + 0.0001 cholesterol-ester-hexacosa + 0.0001 cholesterol-ester-hexecose + 0.0001 cholesterol-ester-laur + 0.5254 cholesterol-ester-lin + 0.0061 cholesterol-ester-linolen + 0.0081 cholesterol-ester-myrist + 0.0001 cholesterol-ester-nanode + 0.1958 cholesterol-ester-ol + 0.138 cholesterol-ester-palm + 0.0001 cholesterol-ester-palmn + 0.0001 cholesterol-ester-penta + 0.0132 cholesterol-ester-stea + 0.0001 cholesterol-ester-tetraco + 0.0001 cholesterol-ester-trico + 0.0001 cholesterol-ester-tridec  (endoplasmic reticulum)

53. HMR_3730, EC 3.1.1.13
   cholesterol-ester-10,13,16,19-docosa + H2O -> 10,13,16,19-docosatetraenoic acid + cholesterol  (endoplasmic reticulum)
   Genes: LIPA or CEL

54. Acyl Coenzyme A:Cholesterol O-Acyltransferase, EC 2.3.1.26
   cholesterol + lauroyl-CoA -> cholesterol-ester-laur + CoA  (endoplasmic reticulum)
   Genes: SOAT1 or SOAT2

55. Steryl-Ester Acylhydrolase, EC 3.1.1.13
   cholesterol-ester-laur + H2O -> cholesterol + lauric acid  (endoplasmic reticulum)
   Genes: LIPA or CEL

56. Acyl Coenzyme A:Cholesterol O-Acyltransferase, EC 2.3.1.26
   cholesterol + tridecanoyl-CoA -> cholesterol-ester-tridec + CoA  (endoplasmic reticulum)
   Genes: SOAT1 or SOAT2

57. Steryl-Ester Acylhydrolase, EC 3.1.1.13
   cholesterol-ester-tridec + H2O -> cholesterol + tridecylic acid  (endoplasmic reticulum)
   Genes: LIPA or CEL

58. Acyl Coenzyme A:Cholesterol O-Acyltransferase, EC 2.3.1.26
   cholesterol + myristoyl-CoA -> cholesterol-ester-myrist + CoA  (endoplasmic reticulum)
   Genes: SOAT1 or SOAT2

59. Steryl-Ester Acylhydrolase, EC 3.1.1.13
   cholesterol-ester-myrist + H2O -> cholesterol + myristic acid  (endoplasmic reticulum)
   Genes: LIPA or CEL

60. Acyl Coenzyme A:Cholesterol O-Acyltransferase, EC 2.3.1.26
   (9E)-tetradecenoyl-CoA + cholesterol -> cholesterol-ester-9-tetrade + CoA  (endoplasmic reticulum)
   Genes: SOAT1 or SOAT2

61. Steryl-Ester Acylhydrolase, EC 3.1.1.13
   cholesterol-ester-9-tetrade + H2O -> (9E)-tetradecenoic acid + cholesterol  (endoplasmic reticulum)
   Genes: LIPA or CEL

62. Acyl Coenzyme A:Cholesterol O-Acyltransferase, EC 2.3.1.26
   (7Z)-tetradecenoyl-CoA + cholesterol -> cholesterol-ester-7-tetrade + CoA  (endoplasmic reticulum)
   Genes: SOAT1 or SOAT2

63. Steryl-Ester Acylhydrolase, EC 3.1.1.13
   cholesterol-ester-7-tetrade + H2O -> (7Z)-tetradecenoic acid + cholesterol  (endoplasmic reticulum)
   Genes: LIPA or CEL

64. Acyl Coenzyme A:Cholesterol O-Acyltransferase, EC 2.3.1.26
   5-tetradecenoyl-CoA + cholesterol -> cholesterol-ester-5-tetra + CoA  (endoplasmic reticulum)
   Genes: SOAT1 or SOAT2

65. Steryl-Ester Acylhydrolase, EC 3.1.1.13
   cholesterol-ester-5-tetra + H2O -> cholesterol + physeteric acid  (endoplasmic reticulum)
   Genes: LIPA or CEL

66. Acyl Coenzyme A:Cholesterol O-Acyltransferase, EC 2.3.1.26
   cholesterol + pentadecanoyl-CoA -> cholesterol-ester-penta + CoA  (endoplasmic reticulum)
   Genes: SOAT1 or SOAT2

67. Steryl-Ester Acylhydrolase, EC 3.1.1.13
   cholesterol-ester-penta + H2O -> cholesterol + pentadecylic acid  (endoplasmic reticulum)
   Genes: LIPA or CEL

68. HMR_3632, EC 2.3.1.26
   cholesterol + palmitoyl-CoA -> cholesterol-ester-palm + CoA  (endoplasmic reticulum)
   Genes: SOAT1 or SOAT2

69. HMR_3691, EC 3.1.1.13
   cholesterol-ester-palm + H2O -> cholesterol + palmitate  (endoplasmic reticulum)
   Genes: LIPA or CEL

70. Acyl Coenzyme A:Cholesterol O-Acyltransferase, EC 2.3.1.26
   7-hexadecenoyl-CoA + cholesterol -> cholesterol-ester-7-hexa + CoA  (endoplasmic reticulum)
   Genes: SOAT1 or SOAT2

71. Steryl-Ester Acylhydrolase, EC 3.1.1.13
   cholesterol-ester-7-hexa + H2O -> 7-palmitoleic acid + cholesterol  (endoplasmic reticulum)
   Genes: LIPA or CEL

72. HMR_3634, EC 2.3.1.26
   cholesterol + palmitoleoyl-CoA -> cholesterol-ester-palmn + CoA  (endoplasmic reticulum)
   Genes: SOAT1 or SOAT2

73. HMR_3693, EC 3.1.1.13
   cholesterol-ester-palmn + H2O -> cholesterol + palmitolate  (endoplasmic reticulum)
   Genes: LIPA or CEL

74. Acyl Coenzyme A:Cholesterol O-Acyltransferase, EC 2.3.1.26
   cholesterol + heptadecanoyl-CoA -> cholesterol-ester-hepta + CoA  (endoplasmic reticulum)
   Genes: SOAT1 or SOAT2

75. Steryl-Ester Acylhydrolase, EC 3.1.1.13
   cholesterol-ester-hepta + H2O -> cholesterol + margaric acid  (endoplasmic reticulum)
   Genes: LIPA or CEL

76. Acyl Coenzyme A:Cholesterol O-Acyltransferase, EC 2.3.1.26
   (10Z)-heptadecenoyl-CoA + cholesterol -> cholesterol-ester-10-hepta + CoA  (endoplasmic reticulum)
   Genes: SOAT1 or SOAT2

77. Steryl-Ester Acylhydrolase, EC 3.1.1.13
   cholesterol-ester-10-hepta + H2O -> (10Z)-heptadecenoic acid + cholesterol  (endoplasmic reticulum)
   Genes: LIPA or CEL

78. Acyl Coenzyme A:Cholesterol O-Acyltransferase, EC 2.3.1.26
   9-heptadecenoyl-CoA + cholesterol -> cholesterol-ester-9-heptade + CoA  (endoplasmic reticulum)
   Genes: SOAT1 or SOAT2

79. Steryl-Ester Acylhydrolase, EC 3.1.1.13
   cholesterol-ester-9-heptade + H2O -> 9-heptadecylenic acid + cholesterol  (endoplasmic reticulum)
   Genes: LIPA or CEL

80. HMR_3638, EC 2.3.1.26
   cholesterol + stearoyl-CoA -> cholesterol-ester-stea + CoA  (endoplasmic reticulum)
   Genes: SOAT1 or SOAT2

81. HMR_3697, EC 3.1.1.13
   cholesterol-ester-stea + H2O -> cholesterol + stearate  (endoplasmic reticulum)
   Genes: LIPA or CEL

82. Acyl Coenzyme A:Cholesterol O-Acyltransferase, EC 2.3.1.26
   (13Z)-octadecenoyl-CoA + cholesterol -> cholesterol-ester-13-octade + CoA  (endoplasmic reticulum)
   Genes: SOAT1 or SOAT2

83. Steryl-Ester Acylhydrolase, EC 3.1.1.13
   cholesterol-ester-13-octade + H2O -> (13Z)-octadecenoic acid + cholesterol  (endoplasmic reticulum)
   Genes: LIPA or CEL

84. Acyl Coenzyme A:Cholesterol O-Acyltransferase, EC 2.3.1.26
   cholesterol + cis-vaccenoyl-CoA -> cholesterol-ester-cis-vac + CoA  (endoplasmic reticulum)
   Genes: SOAT1 or SOAT2

85. Steryl-Ester Acylhydrolase, EC 3.1.1.13
   cholesterol-ester-cis-vac + H2O -> cholesterol + cis-vaccenic acid  (endoplasmic reticulum)
   Genes: LIPA or CEL

86. HMR_3641, EC 2.3.1.26
   cholesterol + oleoyl-CoA -> cholesterol-ester-ol + CoA  (endoplasmic reticulum)
   Genes: SOAT1 or SOAT2

87. HMR_3700, EC 3.1.1.13
   cholesterol-ester-ol + H2O -> cholesterol + oleate  (endoplasmic reticulum)
   Genes: LIPA or CEL

88. Acyl Coenzyme A:Cholesterol O-Acyltransferase, EC 2.3.1.26
   (9E)-octadecenoyl-CoA + cholesterol -> cholesterol-ester-9-octa + CoA  (endoplasmic reticulum)
   Genes: SOAT1 or SOAT2

89. Steryl-Ester Acylhydrolase, EC 3.1.1.13
   cholesterol-ester-9-octa + H2O -> cholesterol + elaidate  (endoplasmic reticulum)
   Genes: LIPA or CEL

90. HMR_3643, EC 2.3.1.26
   (7Z)-octadecenoyl-CoA + cholesterol -> cholesterol-ester-7-octade + CoA  (endoplasmic reticulum)
   Genes: SOAT1 or SOAT2

91. HMR_3702, EC 3.1.1.13
   cholesterol-ester-7-octade + H2O -> (7Z)-octadecenoic acid + cholesterol  (endoplasmic reticulum)
   Genes: LIPA or CEL

92. Acyl Coenzyme A:Cholesterol O-Acyltransferase, EC 2.3.1.26
   (6Z,9Z)-octadecadienoyl-CoA + cholesterol -> cholesterol-ester-6,9-octa + CoA  (endoplasmic reticulum)
   Genes: SOAT1 or SOAT2

93. Steryl-Ester Acylhydrolase, EC 3.1.1.13
   cholesterol-ester-6,9-octa + H2O -> (6Z,9Z)-octadecadienoic acid + cholesterol  (endoplasmic reticulum)
   Genes: LIPA or CEL

94. Acyl Coenzyme A:Cholesterol O-Acyltransferase, EC 2.3.1.26
   cholesterol + nonadecanoyl-CoA -> cholesterol-ester-nanode + CoA  (endoplasmic reticulum)
   Genes: SOAT1 or SOAT2

95. Steryl-Ester Acylhydrolase, EC 3.1.1.13
   cholesterol-ester-nanode + H2O -> cholesterol + nonadecylic acid  (endoplasmic reticulum)
   Genes: LIPA or CEL

96. Acyl Coenzyme A:Cholesterol O-Acyltransferase, EC 2.3.1.26
   cholesterol + eicosanoyl-CoA -> cholesterol-ester-eico + CoA  (endoplasmic reticulum)
   Genes: SOAT1 or SOAT2

97. Steryl-Ester Acylhydrolase, EC 3.1.1.13
   cholesterol-ester-eico + H2O -> cholesterol + eicosanoate  (endoplasmic reticulum)
   Genes: LIPA or CEL

98. Acyl Coenzyme A:Cholesterol O-Acyltransferase, EC 2.3.1.26
   (13Z)-eicosenoyl-CoA + cholesterol -> cholesterol-ester-13-eicose + CoA  (endoplasmic reticulum)
   Genes: SOAT1 or SOAT2

99. Steryl-Ester Acylhydrolase, EC 3.1.1.13
   cholesterol-ester-13-eicose + H2O -> (13Z)-eicosenoic acid + cholesterol  (endoplasmic reticulum)
   Genes: LIPA or CEL

100. Acyl Coenzyme A:Cholesterol O-Acyltransferase, EC 2.3.1.26
   (11Z)-eicosenoyl-CoA + cholesterol -> cholesterol-ester-11-eico + CoA  (endoplasmic reticulum)
   Genes: SOAT1 or SOAT2

101. Steryl-Ester Acylhydrolase, EC 3.1.1.13
   cholesterol-ester-11-eico + H2O -> cholesterol + cis-gondoic acid  (endoplasmic reticulum)
   Genes: LIPA or CEL

102. Acyl Coenzyme A:Cholesterol O-Acyltransferase, EC 2.3.1.26
   9-eicosenoyl-CoA + cholesterol -> cholesterol-ester-9-eicose + CoA  (endoplasmic reticulum)
   Genes: SOAT1 or SOAT2

103. Steryl-Ester Acylhydrolase, EC 3.1.1.13
   cholesterol-ester-9-eicose + H2O -> 9-eicosenoic acid + cholesterol  (endoplasmic reticulum)
   Genes: LIPA or CEL

104. Acyl Coenzyme A:Cholesterol O-Acyltransferase, EC 2.3.1.26
   (8Z,11Z)-eicosadienoyl-CoA + cholesterol -> cholesterol-ester-8,11-eico + CoA  (endoplasmic reticulum)
   Genes: SOAT1 or SOAT2

105. Steryl-Ester Acylhydrolase, EC 3.1.1.13
   cholesterol-ester-8,11-eico + H2O -> 8,11-eicosadienoic acid + cholesterol  (endoplasmic reticulum)
   Genes: LIPA or CEL

106. Acyl Coenzyme A:Cholesterol O-Acyltransferase, EC 2.3.1.26
   (5Z,8Z,11Z)-eicosatrienoyl-CoA + cholesterol -> cholesterol-ester-5,8,11-eico + CoA  (endoplasmic reticulum)
   Genes: SOAT1 or SOAT2

107. Steryl-Ester Acylhydrolase, EC 3.1.1.13
   cholesterol-ester-5,8,11-eico + H2O -> cholesterol + mead acid  (endoplasmic reticulum)
   Genes: LIPA or CEL

108. Acyl Coenzyme A:Cholesterol O-Acyltransferase, EC 2.3.1.26
   cholesterol + heneicosanoyl-CoA -> cholesterol-ester-heneico + CoA  (endoplasmic reticulum)
   Genes: SOAT1 or SOAT2

109. Steryl-Ester Acylhydrolase, EC 3.1.1.13
   cholesterol-ester-heneico + H2O -> cholesterol + henicosanoic acid  (endoplasmic reticulum)
   Genes: LIPA or CEL

110. Acyl Coenzyme A:Cholesterol O-Acyltransferase, EC 2.3.1.26
   cholesterol + docosanoyl-CoA -> cholesterol-ester-docosa + CoA  (endoplasmic reticulum)
   Genes: SOAT1 or SOAT2

111. Steryl-Ester Acylhydrolase, EC 3.1.1.13
   cholesterol-ester-docosa + H2O -> behenic acid + cholesterol  (endoplasmic reticulum)
   Genes: LIPA or CEL

112. Acyl Coenzyme A:Cholesterol O-Acyltransferase, EC 2.3.1.26
   (13Z)-docosenoyl-CoA + cholesterol -> cholesterol-ester-13-docose + CoA  (endoplasmic reticulum)
   Genes: SOAT1 or SOAT2

113. Steryl-Ester Acylhydrolase, EC 3.1.1.13
   cholesterol-ester-13-docose + H2O -> cholesterol + cis-erucic acid  (endoplasmic reticulum)
   Genes: LIPA or CEL

114. Acyl Coenzyme A:Cholesterol O-Acyltransferase, EC 2.3.1.26
   (11Z)-docosenoyl-CoA + cholesterol -> cholesterol-ester-11-docose + CoA  (endoplasmic reticulum)
   Genes: SOAT1 or SOAT2

115. Steryl-Ester Acylhydrolase, EC 3.1.1.13
   cholesterol-ester-11-docose + H2O -> cholesterol + cis-cetoleic acid  (endoplasmic reticulum)
   Genes: LIPA or CEL

116. Acyl Coenzyme A:Cholesterol O-Acyltransferase, EC 2.3.1.26
   cholesterol + tricosanoyl-CoA -> cholesterol-ester-trico + CoA  (endoplasmic reticulum)
   Genes: SOAT1 or SOAT2

117. Steryl-Ester Acylhydrolase, EC 3.1.1.13
   cholesterol-ester-trico + H2O -> cholesterol + tricosanoic acid  (endoplasmic reticulum)
   Genes: LIPA or CEL

118. Acyl Coenzyme A:Cholesterol O-Acyltransferase, EC 2.3.1.26
   cholesterol + tetracosanoyl-CoA -> cholesterol-ester-tetraco + CoA  (endoplasmic reticulum)
   Genes: SOAT1 or SOAT2

119. Steryl-Ester Acylhydrolase, EC 3.1.1.13
   cholesterol-ester-tetraco + H2O -> cholesterol + lignocerate  (endoplasmic reticulum)
   Genes: LIPA or CEL

120. Acyl Coenzyme A:Cholesterol O-Acyltransferase, EC 2.3.1.26
   (15Z)-tetracosenoyl-CoA + cholesterol -> cholesterol-ester-15-tetra + CoA  (endoplasmic reticulum)
   Genes: SOAT1 or SOAT2

121. Steryl-Ester Acylhydrolase, EC 3.1.1.13
   cholesterol-ester-15-tetra + H2O -> cholesterol + nervonic acid  (endoplasmic reticulum)
   Genes: LIPA or CEL

122. Acyl Coenzyme A:Cholesterol O-Acyltransferase, EC 2.3.1.26
   cholesterol + hexacosanoyl-CoA -> cholesterol-ester-hexacosa + CoA  (endoplasmic reticulum)
   Genes: SOAT1 or SOAT2

123. Steryl-Ester Acylhydrolase, EC 3.1.1.13
   cholesterol-ester-hexacosa + H2O -> cerotic acid + cholesterol  (endoplasmic reticulum)
   Genes: LIPA or CEL

124. Acyl Coenzyme A:Cholesterol O-Acyltransferase, EC 2.3.1.26
   cholesterol + hexacosenoyl-CoA -> cholesterol-ester-hexecose + CoA  (endoplasmic reticulum)
   Genes: SOAT1 or SOAT2

125. Steryl-Ester Acylhydrolase, EC 3.1.1.13
   cholesterol-ester-hexecose + H2O -> cholesterol + ximenic acid  (endoplasmic reticulum)
   Genes: LIPA or CEL

126. HMR_3661, EC 2.3.1.26
   cholesterol + linolenoyl-CoA -> cholesterol-ester-linolen + CoA  (endoplasmic reticulum)
   Genes: SOAT1 or SOAT2

127. HMR_3720, EC 3.1.1.13
   cholesterol-ester-linolen + H2O -> cholesterol + linolenate  (endoplasmic reticulum)
   Genes: LIPA or CEL

128. Acyl Coenzyme A:Cholesterol O-Acyltransferase, EC 2.3.1.26
   (6Z,9Z,12Z,15Z)-octadecatetraenoyl-CoA + cholesterol -> cholesterol-ester-6,9,12,15-octa + CoA  (endoplasmic reticulum)
   Genes: SOAT1 or SOAT2

129. Steryl-Ester Acylhydrolase, EC 3.1.1.13
   cholesterol-ester-6,9,12,15-octa + H2O -> cholesterol + stearidonic acid  (endoplasmic reticulum)
   Genes: LIPA or CEL

130. Acyl Coenzyme A:Cholesterol O-Acyltransferase, EC 2.3.1.26
   (8Z,11Z,14Z,17Z)-eicosatetraenoyl-CoA + cholesterol -> cholesterol-ester-8,11,14,17-eico + CoA  (endoplasmic reticulum)
   Genes: SOAT1 or SOAT2

131. Steryl-Ester Acylhydrolase, EC 3.1.1.13
   cholesterol-ester-8,11,14,17-eico + H2O -> cholesterol + omega-3-arachidonic acid  (endoplasmic reticulum)
   Genes: LIPA or CEL

132. Acyl Coenzyme A:Cholesterol O-Acyltransferase, EC 2.3.1.26
   (5Z,8Z,11Z,14Z,17Z)-eicosapentaenoyl-CoA + cholesterol -> cholesterol-ester-5,8,11,14,17-eico + CoA  (endoplasmic reticulum)
   Genes: SOAT1 or SOAT2

133. Steryl-Ester Acylhydrolase, EC 3.1.1.13
   cholesterol-ester-5,8,11,14,17-eico + H2O -> cholesterol + EPA  (endoplasmic reticulum)
   Genes: LIPA or CEL

134. Acyl Coenzyme A:Cholesterol O-Acyltransferase, EC 2.3.1.26
   (7Z,10Z,13Z,16Z,19Z)-docosapentaenoyl-CoA + cholesterol -> cholesterol-ester-7,10,13,16,19-docosa + CoA  (endoplasmic reticulum)
   Genes: SOAT1 or SOAT2

135. Steryl-Ester Acylhydrolase, EC 3.1.1.13
   cholesterol-ester-7,10,13,16,19-docosa + H2O -> cholesterol + DPA  (endoplasmic reticulum)
   Genes: LIPA or CEL

136. Acyl Coenzyme A:Cholesterol O-Acyltransferase, EC 2.3.1.26
   (9Z,12Z,15Z,18Z,21Z)-tetracosapentaenoyl-CoA + cholesterol -> cholesterol-ester-9,12,15,18,21-tetra + CoA  (endoplasmic reticulum)
   Genes: SOAT1 or SOAT2

137. Steryl-Ester Acylhydrolase, EC 3.1.1.13
   cholesterol-ester-9,12,15,18,21-tetra + H2O -> (9Z,12Z,15Z,18Z,21Z)-TPA + cholesterol  (endoplasmic reticulum)
   Genes: LIPA or CEL

138. Acyl Coenzyme A:Cholesterol O-Acyltransferase, EC 2.3.1.26
   (6Z,9Z,12Z,15Z,18Z,21Z)-tetracosahexaenoyl-CoA + cholesterol -> cholesterol-ester-6,9,12,15,18,21-tetra + CoA  (endoplasmic reticulum)
   Genes: SOAT1 or SOAT2

139. Steryl-Ester Acylhydrolase, EC 3.1.1.13
   cholesterol-ester-6,9,12,15,18,21-tetra + H2O -> (6Z,9Z,12Z,15Z,18Z,21Z)-THA + cholesterol  (endoplasmic reticulum)
   Genes: LIPA or CEL

140. Acyl Coenzyme A:Cholesterol O-Acyltransferase, EC 2.3.1.26
   (4Z,7Z,10Z,13Z,16Z,19Z)-docosahexaenoyl-CoA + cholesterol -> cholesterol-ester-4,7,10,13,16,19-doco + CoA  (endoplasmic reticulum)
   Genes: SOAT1 or SOAT2

141. Steryl-Ester Acylhydrolase, EC 3.1.1.13
   cholesterol-ester-4,7,10,13,16,19-doco + H2O -> cholesterol + DHA  (endoplasmic reticulum)
   Genes: LIPA or CEL

142. Acyl Coenzyme A:Cholesterol O-Acyltransferase, EC 2.3.1.26
   (11Z,14Z,17Z)-eicosatrienoyl-CoA + cholesterol -> cholesterol-ester-11,14,17-eico + CoA  (endoplasmic reticulum)
   Genes: SOAT1 or SOAT2

143. Steryl-Ester Acylhydrolase, EC 3.1.1.13
   cholesterol-ester-11,14,17-eico + H2O -> (11Z,14Z,17Z)-eicosatrienoic acid + cholesterol  (endoplasmic reticulum)
   Genes: LIPA or CEL

144. Acyl Coenzyme A:Cholesterol O-Acyltransferase, EC 2.3.1.26
   13,16,19-docosatrienoyl-CoA + cholesterol -> cholesterol-ester-13,16,19-doco + CoA  (endoplasmic reticulum)
   Genes: SOAT1 or SOAT2

145. Steryl-Ester Acylhydrolase, EC 3.1.1.13
   cholesterol-ester-13,16,19-doco + H2O -> 13,16,19-docosatrienoic acid + cholesterol  (endoplasmic reticulum)
   Genes: LIPA or CEL

146. HMR_3671, EC 2.3.1.26
   10,13,16,19-docosatetraenoyl-CoA + cholesterol -> cholesterol-ester-10,13,16,19-docosa + CoA  (endoplasmic reticulum)
   Genes: SOAT1 or SOAT2

147. HMR_3672, EC 2.3.1.26
   12,15,18,21-tetracosatetraenoyl-CoA + cholesterol -> cholesterol-ester-12,15,18,21-tetracosa + CoA  (endoplasmic reticulum)
   Genes: SOAT1 or SOAT2

148. HMR_3731, EC 3.1.1.13
   cholesterol-ester-12,15,18,21-tetracosa + H2O -> 12,15,18,21-tetracosatetraenoic acid + cholesterol  (endoplasmic reticulum)
   Genes: LIPA or CEL

149. HMR_3673, EC 2.3.1.26
   cholesterol + linoleoyl-CoA -> cholesterol-ester-lin + CoA  (endoplasmic reticulum)
   Genes: SOAT1 or SOAT2

150. HMR_3732, EC 3.1.1.13
   cholesterol-ester-lin + H2O -> cholesterol + linoleate  (endoplasmic reticulum)
   Genes: LIPA or CEL

151. HMR_3674, EC 2.3.1.26
   cholesterol + gamma-linolenoyl-CoA -> cholesterol-ester-gamma-lin + CoA  (endoplasmic reticulum)
   Genes: SOAT1 or SOAT2

152. HMR_3733, EC 3.1.1.13
   cholesterol-ester-gamma-lin + H2O -> cholesterol + gamma-linolenate  (endoplasmic reticulum)
   Genes: LIPA or CEL

153. Acyl Coenzyme A:Cholesterol O-Acyltransferase, EC 2.3.1.26
   cholesterol + dihomo-gamma-linolenoyl-CoA -> cholesterol-ester-dihomo-gamma + CoA  (endoplasmic reticulum)
   Genes: SOAT1 or SOAT2

154. Steryl-Ester Acylhydrolase, EC 3.1.1.13
   cholesterol-ester-dihomo-gamma + H2O -> cholesterol + dihomo-gamma-linolenate  (endoplasmic reticulum)
   Genes: LIPA or CEL

155. HMR_3676, EC 2.3.1.26
   arachidonyl-CoA + cholesterol -> cholesterol-ester-arach + CoA  (endoplasmic reticulum)
   Genes: SOAT1 or SOAT2

156. HMR_3735, EC 3.1.1.13
   cholesterol-ester-arach + H2O -> arachidonate + cholesterol  (endoplasmic reticulum)
   Genes: LIPA or CEL

157. Acyl Coenzyme A:Cholesterol O-Acyltransferase, EC 2.3.1.26
   (7Z,10Z,13Z,16Z)-docosatetraenoyl-CoA + cholesterol -> cholesterol-ester-7,10,13,16-docosa + CoA  (endoplasmic reticulum)
   Genes: SOAT1 or SOAT2

158. Steryl-Ester Acylhydrolase, EC 3.1.1.13
   cholesterol-ester-7,10,13,16-docosa + H2O -> adrenic acid + cholesterol  (endoplasmic reticulum)
   Genes: LIPA or CEL

159. Acyl Coenzyme A:Cholesterol O-Acyltransferase, EC 2.3.1.26
   (9Z,12Z,15Z,18Z)-tetracosatetraenoyl-CoA + cholesterol -> cholesterol-ester-9,12,15,18-tetraco + CoA  (endoplasmic reticulum)
   Genes: SOAT1 or SOAT2

160. Steryl-Ester Acylhydrolase, EC 3.1.1.13
   cholesterol-ester-9,12,15,18-tetraco + H2O -> (9Z,12Z,15Z,18Z)-TTA + cholesterol  (endoplasmic reticulum)
   Genes: LIPA or CEL

161. Acyl Coenzyme A:Cholesterol O-Acyltransferase, EC 2.3.1.26
   (6Z,9Z,12Z,15Z,18Z)-tetracosapentaenoyl-CoA + cholesterol -> cholesterol-ester-6,9,12,15,18-tetraco + CoA  (endoplasmic reticulum)
   Genes: SOAT1 or SOAT2

162. Steryl-Ester Acylhydrolase, EC 3.1.1.13
   cholesterol-ester-6,9,12,15,18-tetraco + H2O -> (6Z,9Z,12Z,15Z,18Z)-TPA + cholesterol  (endoplasmic reticulum)
   Genes: LIPA or CEL

163. Acyl Coenzyme A:Cholesterol O-Acyltransferase, EC 2.3.1.26
   (4Z,7Z,10Z,13Z,16Z)-docosapentaenoyl-CoA + cholesterol -> cholesterol-ester-4,7,10,13,16-docosa + CoA  (endoplasmic reticulum)
   Genes: SOAT1 or SOAT2

164. Steryl-Ester Acylhydrolase, EC 3.1.1.13
   cholesterol-ester-4,7,10,13,16-docosa + H2O -> (4Z,7Z,10Z,13Z,16Z)-DPA + cholesterol  (endoplasmic reticulum)
   Genes: LIPA or CEL

165. Acyl Coenzyme A:Cholesterol O-Acyltransferase, EC 2.3.1.26
   (11Z,14Z)-eicosadienoyl-CoA + cholesterol -> cholesterol-ester-11,14-eicosa + CoA  (endoplasmic reticulum)
   Genes: SOAT1 or SOAT2

166. Steryl-Ester Acylhydrolase, EC 3.1.1.13
   cholesterol-ester-11,14-eicosa + H2O -> (11Z,14Z)-eicosadienoic acid + cholesterol  (endoplasmic reticulum)
   Genes: LIPA or CEL

167. Acyl Coenzyme A:Cholesterol O-Acyltransferase, EC 2.3.1.26
   (13Z,16Z)-docosadienoyl-CoA + cholesterol -> cholesterol-ester-13,16-docosa + CoA  (endoplasmic reticulum)
   Genes: SOAT1 or SOAT2

168. Steryl-Ester Acylhydrolase, EC 3.1.1.13
   cholesterol-ester-13,16-docosa + H2O -> (13Z,16Z)-docosadienoic acid + cholesterol  (endoplasmic reticulum)
   Genes: LIPA or CEL

169. HMR_3683, EC 2.3.1.26
   10,13,16-docosatrienoyl-CoA + cholesterol -> cholesterol-ester-10,13,16-docosa + CoA  (endoplasmic reticulum)
   Genes: SOAT1 or SOAT2

170. HMR_3742, EC 3.1.1.13
   cholesterol-ester-10,13,16-docosa + H2O -> 10,13,16-docosatriynoic acid + cholesterol  (endoplasmic reticulum)
   Genes: LIPA or CEL

171. HMR_3539, EC 3.1.1.13
   cholesterol-ester-tridec + H2O -> cholesterol + tridecylic acid  (compartment l)
   Genes: LIPA or CEL

172. HMR_3544, EC 3.1.1.13
   cholesterol-ester-penta + H2O -> cholesterol + pentadecylic acid  (compartment l)
   Genes: LIPA or CEL

173. HMR_3545, EC 3.1.1.13
   cholesterol-ester-palm + H2O -> cholesterol + palmitate  (compartment l)
   Genes: LIPA or CEL

174. HMR_3547, EC 3.1.1.13
   cholesterol-ester-palmn + H2O -> cholesterol + palmitolate  (compartment l)
   Genes: LIPA or CEL

175. HMR_3551, EC 3.1.1.13
   cholesterol-ester-stea + H2O -> cholesterol + stearate  (compartment l)
   Genes: LIPA or CEL

176. HMR_3552, EC 3.1.1.13
   cholesterol-ester-ol + H2O -> cholesterol + oleate  (compartment l)
   Genes: LIPA or CEL

177. HMR_3558, EC 3.1.1.13
   cholesterol-ester-nanode + H2O -> cholesterol + nonadecylic acid  (compartment l)
   Genes: LIPA or CEL

178. HMR_3569, EC 3.1.1.13
   cholesterol-ester-trico + H2O -> cholesterol + tricosanoic acid  (compartment l)
   Genes: LIPA or CEL

179. HMR_3570, EC 3.1.1.13
   cholesterol-ester-tetraco + H2O -> cholesterol + lignocerate  (compartment l)
   Genes: LIPA or CEL